One subsystem of Gut microbiome atlas model msp_0582, a genome-scale metabolic model of [Clostridium] sp. CAG:632 (metagenomic species pangenome msp_0582): 10 reactions.
The model file names no subsystems; reactions are grouped by the subsystem or pathway that their identifiers have in BiGG, VMH, KEGG or MetaCyc, so a group may be only a fragment of its pathway.

reaction | equation | compartment | EC | gene rule | PMID
Acetyl-CoA:acetyl-CoA C-acetyltransferase | CoA + Acetoacetyl-CoA -> 2 Acetyl-CoA | cytosol | 2.3.1.16, 2.3.1.9 | - | -
Palmitoyl-CoA:oxygen 2-oxidoreductase | FADH2 + (2E)-Hexadecenoyl-CoA -> FAD + Palmitoyl-CoA | cytosol | 1.3.3.6, 1.3.99.3, 1.3.99.13, 1.3.99.- | - | -
(S)-3-Hydroxybutanoyl-CoA hydro-lyase | (S)-3-Hydroxybutyryl-CoA <-> H2O + Crotonyl-CoA | cytosol | 4.2.1.17 | - | -
Butanoyl-CoA:oxygen 2-oxidoreductase | Crotonyl-CoA + FADH2 -> FAD + Butyryl-CoA | cytosol | 1.3.3.6, 1.3.99.2, 1.3.99.3, 1.3.99.- | - | -
Octanoyl-CoA:oxygen 2-oxidoreductase | FADH2 + (2E)-Octenoyl-CoA -> FAD + Octanoyl-CoA | cytosol | 1.3.3.6, 1.3.99.3, 1.3.99.13, 1.3.99.- | - | -
Lauroyl-CoA:(acceptor) 2,3-oxidoreductase | FADH2 + (2E)-Dodecenoyl-CoA -> FAD + Lauroyl-CoA | cytosol | 1.3.3.6, 1.3.99.3, 1.3.99.13, 1.3.99.- | - | -
Tetradecanoyl-CoA:(acceptor) 2,3-oxidoreductase | FADH2 + (2E)-Tetradecenoyl-CoA -> FAD + Myristoyl-CoA | cytosol | 1.3.3.6, 1.3.99.3, 1.3.99.13, 1.3.99.- | - | -
Hexanoyl-CoA:(acceptor) 2,3-oxidoreductase | FADH2 + (2E)-Hexenoyl-CoA -> FAD + Hexanoyl-CoA | cytosol | 1.3.3.6, 1.3.99.2, 1.3.99.3, 1.3.99.13, 1.3.99.- | - | -
Decanoyl-CoA:(acceptor) 2,3-oxidoreductase | FADH2 + (2E)-Decenoyl-CoA -> FAD + Decanoyl-CoA | cytosol | 1.3.3.6, 1.3.99.3, 1.3.99.13, 1.3.99.- | - | -
Rubredoxin:NAD+ oxidoreductase | NAD + Reduced rubredoxin <-> NADH + H+ + Oxidized rubredoxin | cytosol | 1.18.1.1, 1.18.1.4 | - | -

Subsystem: Fatty Acid Degradation